One subsystem of Phycisphaera-mikurensis (paromita98/RECONSTRUCTION-OF-GENOME-SCALE-METABOLIC-MODEL), a genome-scale metabolic model of Phycisphaera mikurensis: 8 reactions and 1 gene.

1. L-Ornithine:2-oxo-acid aminotransferase, EC 2.6.1.13
   2-Oxoglutarate + Ornithine <=> L-Glutamate + L-Glutamate5-semialdehyde  (cytosol)

2. L-Glutamate 5-semialdehyde:NAD+ oxidoreductase, EC 1.2.1.88, 1.5.1.12
   H2O + NAD + L-Glutamate5-semialdehyde => 2 H+ + NADH + L-Glutamate  (cytosol)
   Genes: NC_017080_1_3040676_3042100

3. L-ornithine:2-oxoglutarate aminotransferase, EC 2.6.1.13
   2-Oxoglutarate + Ornithine => H+ + H2O + L-Glutamate + 3,4-Dihydro-2H-Pyrrole-2-carboxylate  (cytosol)

4. (S)-1-pyrroline-5-carboxylate:NAD+ oxidoreductase, EC 1.2.1.88, 1.5.1.12
   2 H2O + NAD + 1-Pyrroline-5-carboxylate => H+ + NADH + L-Glutamate  (cytosol)
   Genes: NC_017080_1_3040676_3042100

5. (S)-1-pyrroline-5-carboxylate:NADP+ oxidoreductase, EC 1.2.1.88, 1.5.1.12
   2 H2O + NADP + 1-Pyrroline-5-carboxylate => H+ + L-Glutamate + NADPH  (cytosol)
   Genes: NC_017080_1_3040676_3042100

6. L-1-Pyrroline-3-hydroxy-5-carboxylate:NAD+ oxidoreductase, EC 1.2.1.88, 1.5.1.12
   2 H2O + NAD + 3-Hydroxy-L-1-pyrroline-5-carboxylate <=> H+ + NADH + 4-Hydroxy-L-glutamate  (cytosol)
   Genes: NC_017080_1_3040676_3042100

7. L-1-Pyrroline-3-hydroxy-5-carboxylate:NADP+ oxidoreductase, EC 1.2.1.88, 1.5.1.12
   2 H2O + NADP + 3-Hydroxy-L-1-pyrroline-5-carboxylate <=> H+ + NADPH + 4-Hydroxy-L-glutamate  (cytosol)
   Genes: NC_017080_1_3040676_3042100

8. L-erythro-4-Hydroxyglutamate:NAD+ oxidoreductase, EC 1.2.1.88, 1.5.1.12
   2 H+ + NADH + 4-Hydroxy-L-glutamate <=> H2O + NAD + L-4-Hydroxyglutamatesemialdehyde  (cytosol)
   Genes: NC_017080_1_3040676_3042100

Subsystem: L-arginine degradation I (arginase pathway)